Gut microbiome atlas model msp_1003: Thiamine metabolism
Organism: [Eubacterium] sp. CAG:841 (metagenomic species pangenome msp_1003)
9 reactions.
The model file names no subsystems; reactions are grouped by the subsystem or pathway that their identifiers have in BiGG, VMH, KEGG or MetaCyc, so a group may be only a fragment of its pathway.

reaction | equation | compartment | EC | gene rule | PMID
ATP:4-amino-5-hydroxymethyl-2-methylpyrimidine 5-phosphotransferase | ATP + Toxopyrimidine => ADP + 4-Amino-5-phosphomethyl-2-methylpyrimidine | cytosol | 2.7.1.49 | - | -
ATP:4-amino-2-methyl-5-phosphomethylpyrimidine phosphotransferase | ATP + 4-Amino-5-phosphomethyl-2-methylpyrimidine <=> ADP + 4-Amino-2-methyl-5-diphosphomethylpyrimidine | cytosol | 2.7.4.7 | - | -
2-Methyl-4-amino-5-hydroxymethylpyrimidine-diphosphate:4-methyl-5- | H+ + 4-Methyl-5--2-phosphoethyl-thiazole + 4-Amino-2-methyl-5-diphosphomethylpyrimidine <=> PPi + Thiamine phosphate | cytosol | 2.5.1.3 | - | -
thiamin phosphatase, extracellular | H2O + Thiamine phosphate => Phosphate + H+ + Thiamin | cytosol | 3.1.3.-, 3.1.3.2 | - | -
ATP:thiamin pyrophosphotransferase | ATP + Thiamin => AMP + TPP | cytosol | 2.7.6.2 | - | -
Thiamin diphosphate phosphohydrolase | H2O + TPP => Phosphate + H+ + Thiamine phosphate | cytosol | 3.6.1.15 | - | -
ATP:thiamin pyrophosphotransferase | ATP + TPP <=> ADP + Thiamin triphosphate | cytosol | 2.7.4.15, 2.7.6.2 | - | -
ATP:4-methyl-5-(2-hydroxyethyl)-thiazole 2-phosphotransferase | ATP + 4-Methyl-5--2-hydroxyethyl-thiazole => ADP + 4-Methyl-5--2-phosphoethyl-thiazole | cytosol | 2.7.1.50 | - | -
L-cysteine:[ThiI] sulfurtransferase | L-Cysteine + C15811 <=> L-Alanine + C15812 | cytosol | 2.8.1.7 | - | -